One subsystem of ZS_bin_16_pep (JianfengLiu1/Biohydrogen_GEMs_iMeta), a genome-scale metabolic model of an organism or community that the file does not name: 22 reactions and 16 genes.
The model file names no subsystems; reactions are grouped by the subsystem or pathway that their identifiers have in BiGG, VMH, KEGG or MetaCyc, so a group may be only a fragment of its pathway.

1. Acetylornithine deacetylase, EC 3.5.1.14, 3.5.1.16
   N2-Acetyl-L-ornithine + H2O => Acetate + Ornithine  (cytosol)
   Genes: ZS_bin_16_GM000214 or ZS_bin_16_GM000846

2. Ornithine transaminase, EC 2.6.1.13
   2-Oxoglutarate + Ornithine <=> L-Glutamate 5-semialdehyde + L-Glutamate  (cytosol)

3. L-glutamate 5-semialdehyde dehydratase (spontaneous)
   L-Glutamate 5-semialdehyde => 1-Pyrroline-5-carboxylate + H2O + H+  (cytosol)
   Genes: none (spontaneous)

4. Pyrroline-5-carboxylate reductase, EC 1.5.1.2
   1-Pyrroline-5-carboxylate + 2 H+ + Nicotinamide adenine dinucleotide phosphate - reduced => Nicotinamide adenine dinucleotide phosphate + L-Proline  (cytosol)
   Genes: ZS_bin_16_GM000274

5. Pyrroline-5-carboxylate reductase(nadh), EC 1.5.1.2, 1.5.99.8
   1-Pyrroline-5-carboxylate + 2 H+ + Nicotinamide adenine dinucleotide - reduced => Nicotinamide adenine dinucleotide + L-Proline  (cytosol)
   Genes: ZS_bin_16_GM000274

6. N-acetylglutamate synthase, EC 2.3.1.1
   Acetyl-CoA + L-Glutamate => N-Acetyl-L-glutamate + Coenzyme A + H+  (cytosol)

7. Glutamate 5-kinase, EC 2.7.2.11
   ATP + L-Glutamate => ADP + L-Glutamate 5-phosphate  (cytosol)
   Genes: ZS_bin_16_GM000635

8. Glutamate-5-semialdehyde dehydrogenase, EC 1.2.1.41
   L-Glutamate 5-phosphate + H+ + Nicotinamide adenine dinucleotide phosphate - reduced => L-Glutamate 5-semialdehyde + Nicotinamide adenine dinucleotide phosphate + Phosphate  (cytosol)
   Genes: ZS_bin_16_GM000636

9. Glutamate 5 semialdehyde dehydrogenase, EC 1.2.1.41
   L-Glutamate 5-phosphate + H+ + Nicotinamide adenine dinucleotide - reduced => L-Glutamate 5-semialdehyde + Nicotinamide adenine dinucleotide + Phosphate  (cytosol)
   Genes: ZS_bin_16_GM000636

10. P5CCD
   L-Glutamate 5-phosphate + H+ + Nicotinamide adenine dinucleotide - reduced => L-Glutamate 5-semialdehyde + Nicotinamide adenine dinucleotide + Phosphate  (cytosol)

11. Acetylornithine transaminase, EC 2.6.1.11
   N2-Acetyl-L-ornithine + 2-Oxoglutarate <=> N-Acetyl-L-glutamate 5-semialdehyde + L-Glutamate  (cytosol)

12. N-acetyl-g-glutamyl-phosphate reductase, EC 1.2.1.38
   N-Acetyl-L-glutamate 5-semialdehyde + Nicotinamide adenine dinucleotide phosphate + Phosphate <=> N-Acetyl-L-glutamyl 5-phosphate + H+ + Nicotinamide adenine dinucleotide phosphate - reduced  (cytosol)

13. N-acetylornithine deacetylase
   N-Acetyl-L-glutamate 5-semialdehyde + H2O => Acetate + L-Glutamate 5-semialdehyde  (cytosol)
   Genes: ZS_bin_16_GM000846

14. Aminopeptidase (pro-gly)
   H2O + L-Prolinylglycine => Glycine + L-Proline  (cytosol)
   Genes: ZS_bin_16_GM000190

15. Putrescine Transaminase, EC 2.6.1.29, 2.6.1.82
   2-Oxoglutarate + Putrescine => 4-Aminobutanal + L-Glutamate  (cytosol)
   Genes: ZS_bin_16_GM000875

16. Aminobutyraldehyde dehydrogenase, EC 1.2.1.-, 1.2.1.19, 1.2.1.3
   4-Aminobutanal + H2O + Nicotinamide adenine dinucleotide => 4-Aminobutanoate + 2 H+ + Nicotinamide adenine dinucleotide - reduced  (cytosol)
   Genes: ZS_bin_16_GM000221 or ZS_bin_16_GM000603 or ZS_bin_16_GM000952

17. 4-aminobutyrate transaminase, EC 2.6.1.19
   4-Aminobutanoate + 2-Oxoglutarate => L-Glutamate + Succinic semialdehyde  (cytosol)
   Genes: ZS_bin_16_GM000545

18. Succinate-semialdehyde dehydrogenase (NAD), EC 1.2.1.16, 1.2.1.24
   H2O + Nicotinamide adenine dinucleotide + Succinic semialdehyde => 2 H+ + Nicotinamide adenine dinucleotide - reduced + Succinate  (cytosol)
   Genes: ZS_bin_16_GM000415 or ZS_bin_16_GM000556 or ZS_bin_16_GM000844

19. Succinate-semialdehyde dehydrogenase (NADP), EC 1.2.1.16, 1.2.1.79
   H2O + Nicotinamide adenine dinucleotide phosphate + Succinic semialdehyde => 2 H+ + Nicotinamide adenine dinucleotide phosphate - reduced + Succinate  (cytosol)
   Genes: ZS_bin_16_GM000415 or ZS_bin_16_GM000556 or ZS_bin_16_GM000844

20. Arginine deiminase, EC 3.5.3.6
   L-Arginine + H2O => L-Citrulline + Ammonium  (cytosol)

21. Argininosuccinate synthase, EC 6.3.4.5
   L-Aspartate + ATP + L-Citrulline => AMP + N(omega)-(L-Arginino)succinate + H+ + Diphosphate  (cytosol)
   Genes: ZS_bin_16_GM000872

22. Argininosuccinate lyase, EC 4.3.2.1
   N(omega)-(L-Arginino)succinate <=> L-Arginine + Fumarate  (cytosol)
   Genes: ZS_bin_16_GM000087 or ZS_bin_16_GM000872

Genes: ZS_bin_16_GM000545, ZS_bin_16_GM000221, ZS_bin_16_GM000603, ZS_bin_16_GM000952, ZS_bin_16_GM000214, ZS_bin_16_GM000846, ZS_bin_16_GM000190, ZS_bin_16_GM000087, ZS_bin_16_GM000872, ZS_bin_16_GM000636, ZS_bin_16_GM000635, ZS_bin_16_GM000274, ZS_bin_16_GM000875, ZS_bin_16_GM000415, ZS_bin_16_GM000556, ZS_bin_16_GM000844

Subsystem: Arginine and proline metabolism